Ubiquinone biosynthesis in Pseudomonas aeruginosa UCBPP-PA14
Subsystem of Pseudomonas aeruginosa PA14 (Biobuilder-ai/coculture_Bmeg_Paer), a genome-scale metabolic model of Pseudomonas aeruginosa UCBPP-PA14. It holds 9 reactions and 10 genes.
The model file names no subsystems; reactions are grouped by the subsystem or pathway that their identifiers have in BiGG, VMH, KEGG or MetaCyc, so a group may be only a fragment of its pathway.

1. solanesyl-diphosphate:4-hydroxybenzoate nonaprenyltransferase, EC 2.5.1.39
   4-Hydroxybenzoate + Solanesyl diphosphate => Nonaprenyl-4-hydroxybenzoate + Diphosphate  (cytosol)
   Genes: PA14_70730

2. Phenylacrylic acid decarboxylase, EC 4.1.1.-, 4.1.1.98
   Nonaprenyl-4-hydroxybenzoate + H+ <=> CO2 + 2-nonaprenylphenol  (cytosol)
   Genes: (PA14_69150 and PA14_11860) or (PA14_03130 and PA14_11860)

3. 2-octaprenylphenol hydroxylase, EC 1.14.13.-
   2-nonaprenylphenol + 0.5 O2 => 2-nonaprenyl-6-hydroxyphenol  (cytosol)
   Genes: PA14_66920

4. Dimethyladenosine transferase, EC 2.1.1.222, 2.1.1.64
   2-nonaprenyl-6-hydroxyphenol + S-Adenosyl-L-methionine <=> 2-nonaprenyl-6-methoxyphenol + S-Adenosyl-L-homocysteine + H+  (cytosol)
   Genes: PA14_23220

5. 2-octaprenyl-6-methoxyphenol hydroxylase, EC 1.14.3.-, 1.14.13.-
   2-nonaprenyl-6-methoxyphenol + 0.5 O2 => 2-nonaprenyl-6-methoxy-1,4-benzoquinol  (cytosol)
   Genes: PA14_68980

6. Ubiquinone biosynthesis methyltransferase COQ5, mitochondrial, EC 2.1.1.201, 2.1.1.163
   2-nonaprenyl-6-methoxy-1,4-benzoquinol + S-Adenosyl-L-methionine <=> S-Adenosyl-L-homocysteine + 2-nonaprenyl-3-methyl-6-methoxy-1,4-benzoquinol + H+  (cytosol)
   Genes: PA14_66900

7. S-adenosyl-L-methionine:2-nonaprenyl-3-methyl-5-hydroxy-6-methoxy-, EC 2.1.1.64, 2.1.1.222
   3-Demethylubiquinol-9 + S-Adenosyl-L-methionine <=> S-Adenosyl-L-homocysteine + Ubiquinol-9 + H+  (cytosol)
   Genes: PA14_23220

8. 2-octaprenyl-6-hydroxyphenol methylase, EC 2.1.1.64, 2.1.1.222
   S-Adenosyl-L-methionine + 2-Octaprenyl-6-hydroxyphenol <=> H+ + S-Adenosyl-L-homocysteine + 2-Octaprenyl-6-methoxyphenol  (cytosol)
   Genes: PA14_23220

9. rxn12880, EC 1.14.-.-, 1.14.13.-
   2-nonaprenyl-3-methyl-6-methoxy-1,4-benzoquinol + 0.5 O2 => 3-Demethylubiquinol-9  (cytosol)
   Genes: PA14_08400 or PA14_68955